AGORA2 Lactobacillus plantarum subsp plantarum ATCC 14917: NAD metabolism
Organism: Lactobacillus plantarum subsp plantarum ATCC 14917
7 reactions and 6 genes.
Reactions are grouped by the subsystem they have in other AGORA2 strains.

reaction | equation | compartment | EC | gene rule | PMID
NADK: NAD Kinase | ATP + NAD+ → ADP + H+ + NADP+ | cytoplasm | 2.7.1.23 | 525338.3.peg.1815 | -
NADK2: NAD kinase (dTTP) | dTTP + NAD+ → dTDP + H+ + NADP+ | cytoplasm | 2.7.1.23 | 525338.3.peg.1815 | -
NMNAT: nicotinamide-nucleotide adenylyltransferase | ATP + H+ + NMN → NAD+ + Diphosphate | cytoplasm | 2.7.7.1, 2.7.7.18 | - | -
NNAM: nicotinamidase | H2O + Nicotinamide → Nicotinate + Ammonium | cytoplasm | 3.5.1.19 | 525338.3.peg.932 | -
NAPRT: NAPRTase | H+ + Nicotinate + 5-Phospho-alpha-D-ribose 1-diphosphate → Nicotinate D-ribonucleotide + Diphosphate | cytoplasm | 2.4.2.11 | 525338.3.peg.1154 or 525338.3.peg.761 | -
NNATr: Nicotinate-Nucleotide Adenylyltransferase | ATP + H+ + Nicotinate D-ribonucleotide → Deamino-NAD+ + Diphosphate | cytoplasm | 2.7.7.1, 2.7.7.18 | 525338.3.2504.peg | -
NADS1: NAD synthase (nh3) | ATP + Deamino-NAD+ + Ammonium → AMP + H+ + NAD+ + Diphosphate | cytoplasm | 6.3.1.5, 6.3.5.1 | 525338.3.1155.peg | -